2-Oxocarboxylic acid metabolism - Sphingomonas sp. MM-1
KEGG pathway sphm01210
Organism: Sphingomonas sp. MM-1 (Prokaryotes > Bacteria > Alphaproteobacteria > Sphingomonas)
Derived from the reference map by orthology, which does not show that the pathway is active here.
Class: Pathway map

2-Oxocarboxylic acids, also called 2-oxo acids and alpha-keto acids, are the most elementary set of metabolites that includes pyruvate (2-oxopropanoate), 2-oxobutanoate, oxaloacetate (2-oxosuccinate) and 2-oxoglutarate. This diagram illustrates the architecture of chain extension and modification reaction modules for 2-oxocarboxylic acids. The chain extension module RM001 is a tricarboxylic pathway where acetyl-CoA derived carbon is used to extend the chain length by one. The chain modification modules RM002 (including RM032) and RM033, together with a reductive amination step (RC00006 or RC00036), generate basic and branched-chain amino acids, respectively. The modification module RM030 is used in the biosynthesis of glucosinolates, a class of plant secondary metabolites, for conversion to oxime followed by addition of thio-glucose moiety. Furthermore, the chain extension from 2-oxoadipate to 2-oxosuberate is followed by coenzyme B biosynthesis in methonogenic archaea.

Valine/isoleucine biosynthesis, pyruvate => valine / 2-oxobutanoate => isoleucine (module M00019, complete in this genome):
1. Pyruvate => (S)-2-Acetolactate. (S)-2-Acetolactate + CO2 <=> 2 Pyruvate (R00226, EC 2.2.1.6). Catalysed by acetolactate synthase I/II/III large subunit: G432_10855, G432_14070, G432_14435; acetolactate synthase I/III small subunit: ilvH (G432_14430).
2. (S)-2-Acetolactate <=> 3-Hydroxy-3-methyl-2-oxobutanoic acid (R05071, EC 1.1.1.86). Catalysed by ketol-acid reductoisomerase: G432_14425.
3. 3-Hydroxy-3-methyl-2-oxobutanoic acid => (R)-2,3-Dihydroxy-3-methylbutanoate. (R)-2,3-Dihydroxy-3-methylbutanoate + NADP+ <=> 3-Hydroxy-3-methyl-2-oxobutanoic acid + NADPH + H+ (R04440, EC 1.1.1.86). Catalysed by ketol-acid reductoisomerase: G432_14425.
Alternative to steps 2-3: (S)-2-Acetolactate => (R)-2,3-Dihydroxy-3-methylbutanoate. (R)-2,3-Dihydroxy-3-methylbutanoate + NADP+ <=> (S)-2-Acetolactate + NADPH + H+ (R04439, EC 1.1.1.86). Catalysed by ketol-acid reductoisomerase: G432_14425.
4. (R)-2,3-Dihydroxy-3-methylbutanoate => 3-Methyl-2-oxobutanoic acid. (R)-2,3-Dihydroxy-3-methylbutanoate <=> 3-Methyl-2-oxobutanoic acid + H2O (R04441, EC 4.2.1.9). Catalysed by dihydroxy-acid dehydratase: G432_16180.
5. 3-Methyl-2-oxobutanoic acid <=> L-Valine. L-Valine + 2-Oxoglutarate <=> 3-Methyl-2-oxobutanoic acid + L-Glutamate (R01214, EC 2.6.1.42). Catalysed by branched-chain amino acid aminotransferase: G432_17220.
6. New starting compound: 2-Oxobutanoate => (S)-2-Aceto-2-hydroxybutanoate. Pyruvate + 2-Oxobutanoate <=> (S)-2-Aceto-2-hydroxybutanoate + CO2 (R08648, EC 2.2.1.6). Catalysed by acetolactate synthase I/II/III large subunit: G432_10855, G432_14070, G432_14435; acetolactate synthase I/III small subunit: ilvH.
7. (S)-2-Aceto-2-hydroxybutanoate <=> (R)-3-Hydroxy-3-methyl-2-oxopentanoate (R05069, EC 1.1.1.86). Catalysed by ketol-acid reductoisomerase: G432_14425.
8. (R)-3-Hydroxy-3-methyl-2-oxopentanoate => (R)-2,3-Dihydroxy-3-methylpentanoate. (R)-2,3-Dihydroxy-3-methylpentanoate + NADP+ <=> (R)-3-Hydroxy-3-methyl-2-oxopentanoate + NADPH + H+ (R05068, EC 1.1.1.86). Catalysed by ketol-acid reductoisomerase: G432_14425.
9. (R)-2,3-Dihydroxy-3-methylpentanoate => (S)-3-Methyl-2-oxopentanoic acid. (R)-2,3-Dihydroxy-3-methylpentanoate <=> (S)-3-Methyl-2-oxopentanoic acid + H2O (R05070, EC 4.2.1.9). Catalysed by dihydroxy-acid dehydratase: G432_16180.
10. (S)-3-Methyl-2-oxopentanoic acid <=> L-Isoleucine. L-Isoleucine + 2-Oxoglutarate <=> (S)-3-Methyl-2-oxopentanoic acid + L-Glutamate (R02199, EC 2.6.1.42). Catalysed by branched-chain amino acid aminotransferase: G432_17220.

Citrate cycle, first carbon oxidation, oxaloacetate => 2-oxoglutarate (module M00010, complete in this genome):
1. Oxaloacetate + Acetyl-CoA => Citrate. Citrate + CoA <=> Acetyl-CoA + H2O + Oxaloacetate (R00351, EC 2.3.3.1). Catalysed by citrate synthase: G432_02790.
2. Citrate => Isocitrate. Citrate <=> cis-Aconitate + H2O (R01325, EC 4.2.1.3). Catalysed by aconitate hydratase: G432_10690. Then: Isocitrate <=> cis-Aconitate + H2O (R01900, EC 4.2.1.3). Catalysed by aconitate hydratase: G432_10690. Alternatively: Citrate <=> Isocitrate (R01324, EC 4.2.1.3). Catalysed by aconitate hydratase: G432_10690.
3. Isocitrate => 2-Oxoglutarate. Isocitrate + NADP+ <=> Oxalosuccinate + NADPH + H+ (R01899, EC 1.1.1.42). Catalysed by isocitrate dehydrogenase: G432_04315. Then: Oxalosuccinate <=> 2-Oxoglutarate + CO2 (R00268, EC 1.1.1.42). Catalysed by isocitrate dehydrogenase: G432_04315. Alternatively: Isocitrate + NADP+ <=> 2-Oxoglutarate + CO2 + NADPH + H+ (R00267, EC 1.1.1.42). Catalysed by isocitrate dehydrogenase: G432_04315.

Ornithine biosynthesis, glutamate => ornithine (module M00028, complete in this genome):
1. L-Glutamate => N-Acetyl-L-glutamate. Acetyl-CoA + L-Glutamate <=> CoA + N-Acetyl-L-glutamate (R00259, EC 2.3.1.1). Catalysed by glutamate N-acetyltransferase / amino-acid N-acetyltransferase: argJ (G432_16240).
2. N-Acetyl-L-glutamate => N-Acetyl-L-glutamate 5-phosphate. ATP + N-Acetyl-L-glutamate <=> ADP + N-Acetyl-L-glutamate 5-phosphate (R02649, EC 2.7.2.8). Catalysed by acetylglutamate kinase: G432_08240.
3. N-Acetyl-L-glutamate 5-phosphate => N-Acetyl-L-glutamate 5-semialdehyde. N-Acetyl-L-glutamate 5-semialdehyde + Orthophosphate + NADP+ <=> N-Acetyl-L-glutamate 5-phosphate + NADPH + H+ (R03443, EC 1.2.1.38). Catalysed by N-acetyl-gamma-glutamyl-phosphate reductase: G432_17455.
4. N-Acetyl-L-glutamate 5-semialdehyde => N-Acetylornithine. N-Acetylornithine + 2-Oxoglutarate <=> N-Acetyl-L-glutamate 5-semialdehyde + L-Glutamate (R02283, EC 2.6.1.11). Catalysed by acetylornithine/N-succinyldiaminopimelate aminotransferase: argD (G432_02105).
5. N-Acetylornithine => L-Ornithine. N-Acetylornithine + L-Glutamate <=> L-Ornithine + N-Acetyl-L-glutamate (R02282, EC 2.3.1.35). Catalysed by glutamate N-acetyltransferase / amino-acid N-acetyltransferase: argJ.

Leucine biosynthesis, 2-oxoisovalerate => 2-oxoisocaproate (module M00432, complete in this genome):
1. 3-Methyl-2-oxobutanoic acid + Acetyl-CoA => alpha-Isopropylmalate. alpha-Isopropylmalate + CoA <=> Acetyl-CoA + 3-Methyl-2-oxobutanoic acid + H2O (R01213, EC 2.3.3.13). Catalysed by 2-isopropylmalate synthase: G432_17395.
2. alpha-Isopropylmalate => (2R,3S)-3-Isopropylmalate. alpha-Isopropylmalate <=> 2-Isopropylmaleate + H2O (R03968, EC 4.2.1.33). Catalysed by 3-isopropylmalate/(R)-2-methylmalate dehydratase large subunit: G432_00405, G432_17330; 3-isopropylmalate/(R)-2-methylmalate dehydratase small subunit: G432_00400, leuD (G432_17340). Then: (2R,3S)-3-Isopropylmalate <=> 2-Isopropylmaleate + H2O (R04001, EC 4.2.1.33). Catalysed by 3-isopropylmalate/(R)-2-methylmalate dehydratase large subunit: G432_00405, G432_17330; 3-isopropylmalate/(R)-2-methylmalate dehydratase small subunit: G432_00400, leuD.
3. (2R,3S)-3-Isopropylmalate => 4-Methyl-2-oxopentanoate. (2R,3S)-3-Isopropylmalate + NAD+ <=> (2S)-2-Isopropyl-3-oxosuccinate + NADH + H+ (R04426, EC 1.1.1.85). Catalysed by 3-isopropylmalate dehydrogenase: G432_02220. Then: 4-Methyl-2-oxopentanoate + CO2 <=> (2S)-2-Isopropyl-3-oxosuccinate (R01652). Non-enzymatic.

Isoleucine biosynthesis, pyruvate => 2-oxobutanoate (module M00535, partly present):
1. Pyruvate => (R)-2-Methylmalate. Reaction R07399. No gene is listed for this step.
2. (R)-2-Methylmalate => 2-Methylmaleate. (R)-2-Methylmalate <=> 2-Methylmaleate + H2O (R03896, EC 4.2.1.35). Catalysed by 3-isopropylmalate/(R)-2-methylmalate dehydratase large subunit: G432_00405, G432_17330; 3-isopropylmalate/(R)-2-methylmalate dehydratase small subunit: G432_00400, leuD.
3. 2-Methylmaleate => D-erythro-3-Methylmalate. 2-Methylmaleate + H2O <=> D-erythro-3-Methylmalate (R03898, EC 4.2.1.35). Catalysed by 3-isopropylmalate/(R)-2-methylmalate dehydratase large subunit: G432_00405, G432_17330; 3-isopropylmalate/(R)-2-methylmalate dehydratase small subunit: G432_00400, leuD.
4. D-erythro-3-Methylmalate => 2-Oxobutanoate. 2-Oxobutanoate + CO2 + NADH + H+ <=> D-erythro-3-Methylmalate + NAD+ (R00994, EC 1.1.1.85). Catalysed by 3-isopropylmalate dehydrogenase: G432_02220.

Further reactions:
L-Aspartate => 4-Phospho-L-aspartate. ATP + L-Aspartate <=> ADP + 4-Phospho-L-aspartate (R00480, EC 2.7.2.4). Catalysed by aspartate kinase: G432_17555.
4-Phospho-L-aspartate => L-Aspartate 4-semialdehyde. L-Aspartate 4-semialdehyde + Orthophosphate + NADP+ <=> 4-Phospho-L-aspartate + NADPH + H+ (R02291, EC 1.2.1.11). Catalysed by aspartate-semialdehyde dehydrogenase: G432_00910.
Links 2-Oxoglutarate + L-Phenylalanine and L-Glutamate + Phenylpyruvate. L-Phenylalanine + 2-Oxoglutarate <=> Phenylpyruvate + L-Glutamate (R00694, EC 2.6.1.1). Catalysed by aspartate aminotransferase: G432_11895.
Links 2-Oxoglutarate + L-Tyrosine and L-Glutamate + 3-(4-Hydroxyphenyl)pyruvate. L-Tyrosine + 2-Oxoglutarate <=> 3-(4-Hydroxyphenyl)pyruvate + L-Glutamate (R00734, EC 2.6.1.1). Catalysed by aspartate aminotransferase: G432_11895.
2-Oxoglutarate => Succinyl-CoA. 2 Reduced ferredoxin + Succinyl-CoA + CO2 + 2 H+ <=> 2 Oxidized ferredoxin + 2-Oxoglutarate + CoA (R01197, EC 1.2.7.11, 1.2.7.3). Catalysed by 2-oxoglutarate/2-oxoacid ferredoxin oxidoreductase subunit alpha: G432_16705; 2-oxoglutarate/2-oxoacid ferredoxin oxidoreductase subunit beta: G432_16710.
2-Oxoglutarate => Succinyl-CoA. 2-Oxoglutarate + CoA + NAD+ <=> Succinyl-CoA + CO2 + NADH + H+ (R08549, EC 1.2.1.105). Catalysed by 2-oxoglutarate dehydrogenase E1 component: sucA (G432_03955); dihydrolipoyl dehydrogenase: G432_03945, G432_08180; 2-oxoglutarate dehydrogenase E2 component (dihydrolipoamide succinyltransferase): G432_03950.
2-Oxoadipate => Glutaryl-CoA. 2-Oxoadipate + CoA + NAD+ <=> Glutaryl-CoA + CO2 + NADH + H+ (R01933, EC 1.2.1.-). Catalysed by dihydrolipoyl dehydrogenase: G432_03945, G432_08180; 2-oxoglutarate dehydrogenase E2 component (dihydrolipoamide succinyltransferase): G432_03950.
Pyruvate => Acetyl-CoA. Pyruvate + CoA + NAD+ <=> Acetyl-CoA + CO2 + NADH + H+ (R00209, EC 1.2.1.104). Catalysed by pyruvate dehydrogenase E1 component subunit alpha: G432_13095; pyruvate dehydrogenase E1 component subunit beta: G432_13100; dihydrolipoyl dehydrogenase: G432_03945, G432_08180; pyruvate dehydrogenase E2 component (dihydrolipoyllysine-residue acetyltransferase): G432_08190.
Pyruvate => Acetyl-CoA. 2 Reduced ferredoxin + Acetyl-CoA + CO2 + 2 H+ <=> 2 Oxidized ferredoxin + Pyruvate + CoA (R01196, EC 1.2.7.11). Catalysed by 2-oxoglutarate/2-oxoacid ferredoxin oxidoreductase subunit alpha: G432_16705; 2-oxoglutarate/2-oxoacid ferredoxin oxidoreductase subunit beta: G432_16710.
3-Methyl-2-oxobutanoic acid => 2-Methylpropanoyl-CoA. 3-Methyl-2-oxobutanoic acid + CoA + NAD+ <=> 2-Methylpropanoyl-CoA + CO2 + NADH + H+ (R01210, EC 1.2.1.25). Catalysed by 2-oxoisovalerate dehydrogenase E1 component subunit alpha: G432_01725; 2-oxoisovalerate dehydrogenase E1 component subunit beta: G432_01720; dihydrolipoyl dehydrogenase: G432_03945, G432_08180; 2-oxoisovalerate dehydrogenase E2 component (dihydrolipoyl transacylase): G432_01715.
2-Oxobutanoate <=> (S)-2-Aminobutanoate. (S)-2-Aminobutanoate + 2-Oxoglutarate <=> 2-Oxobutanoate + L-Glutamate (R10991, EC 2.6.1.42). Catalysed by branched-chain amino acid aminotransferase: G432_17220.
(S)-3-Methyl-2-oxopentanoic acid => (S)-2-Methylbutanoyl-CoA. (S)-3-Methyl-2-oxopentanoic acid + CoA + NAD+ <=> (S)-2-Methylbutanoyl-CoA + CO2 + NADH + H+ (R03171, EC 1.2.1.25). Catalysed by 2-oxoisovalerate dehydrogenase E1 component subunit alpha: G432_01725; 2-oxoisovalerate dehydrogenase E1 component subunit beta: G432_01720; dihydrolipoyl dehydrogenase: G432_03945, G432_08180; 2-oxoisovalerate dehydrogenase E2 component (dihydrolipoyl transacylase): G432_01715.
Oxaloacetate <=> L-Aspartate. L-Aspartate + 2-Oxoglutarate <=> Oxaloacetate + L-Glutamate (R00355, EC 2.6.1.1). Catalysed by aspartate aminotransferase: G432_11895.
alpha-Isopropylmalate => (2R,3S)-3-Isopropylmalate. (2R,3S)-3-Isopropylmalate <=> alpha-Isopropylmalate (R10170, EC 4.2.1.33). Catalysed by 3-isopropylmalate/(R)-2-methylmalate dehydratase large subunit: G432_00405, G432_17330; 3-isopropylmalate/(R)-2-methylmalate dehydratase small subunit: G432_00400, leuD.
(2R,3S)-3-Isopropylmalate => 4-Methyl-2-oxopentanoate. (2R,3S)-3-Isopropylmalate + NAD+ <=> 4-Methyl-2-oxopentanoate + CO2 + NADH + H+ (R10052, EC 1.1.1.85). Catalysed by 3-isopropylmalate dehydrogenase: G432_02220.
4-Methyl-2-oxopentanoate <=> L-Leucine. L-Leucine + 2-Oxoglutarate <=> 4-Methyl-2-oxopentanoate + L-Glutamate (R01090, EC 2.6.1.42). Catalysed by branched-chain amino acid aminotransferase: G432_17220.
4-Methyl-2-oxopentanoate => 3-Methylbutanoyl-CoA. 4-Methyl-2-oxopentanoate + CoA + NAD+ <=> 3-Methylbutanoyl-CoA + CO2 + NADH + H+ (R01651, EC 1.2.1.25). Catalysed by 2-oxoisovalerate dehydrogenase E1 component subunit alpha: G432_01725; 2-oxoisovalerate dehydrogenase E1 component subunit beta: G432_01720; dihydrolipoyl dehydrogenase: G432_03945, G432_08180; 2-oxoisovalerate dehydrogenase E2 component (dihydrolipoyl transacylase): G432_01715.
2-(2'-Methylthio)ethylmalic acid <=> 3-(2'-Methylthio)ethylmalic acid (R08620, EC 4.2.1.170). Catalysed by 3-isopropylmalate/(R)-2-methylmalate dehydratase large subunit: G432_00405, G432_17330.
Links 2-Oxo-5-methylthiopentanoic acid and Homomethionine. 2-Oxo-5-methylthiopentanoic acid + L-Amino acid <=> Homomethionine + 2-Oxo acid (R08622, EC 2.6.1.-). Catalysed by branched-chain amino acid aminotransferase: G432_17220.
2-(3'-Methylthio)propylmalic acid <=> 3-(3'-Methylthio)propylmalic acid (R08624, EC 4.2.1.170). Catalysed by 3-isopropylmalate/(R)-2-methylmalate dehydratase large subunit: G432_00405, G432_17330.
Links 2-Oxo-6-methylthiohexanoic acid and Dihomomethionine. 2-Oxo-6-methylthiohexanoic acid + L-Amino acid <=> Dihomomethionine + 2-Oxo acid (R08626, EC 2.6.1.-). Catalysed by branched-chain amino acid aminotransferase: G432_17220.
2-(4'-Methylthio)butylmalic acid <=> 3-(4'-Methylthio)butylmalic acid (R08628, EC 4.2.1.170). Catalysed by 3-isopropylmalate/(R)-2-methylmalate dehydratase large subunit: G432_00405, G432_17330.
2-(5'-Methylthio)pentylmalic acid <=> 3-(5'-Methylthio)pentylmalic acid (R08634, EC 4.2.1.170). Catalysed by 3-isopropylmalate/(R)-2-methylmalate dehydratase large subunit: G432_00405, G432_17330.
2-(6'-Methylthio)hexylmalic acid <=> 3-(6'-Methylthio)hexylmalic acid (R08641, EC 4.2.1.170). Catalysed by 3-isopropylmalate/(R)-2-methylmalate dehydratase large subunit: G432_00405, G432_17330.
2-(7'-Methylthio)heptylmalic acid <=> 3-(7'-Methylthio)heptylmalic acid (R08645, EC 4.2.1.170). Catalysed by 3-isopropylmalate/(R)-2-methylmalate dehydratase large subunit: G432_00405, G432_17330.

Modules complete in this genome:
Valine/isoleucine biosynthesis, pyruvate => valine / 2-oxobutanoate => isoleucine (M00019)
Ornithine biosynthesis, glutamate => ornithine (M00028)
Citrate cycle, first carbon oxidation, oxaloacetate => 2-oxoglutarate (M00010)
Citrate cycle, second carbon oxidation, 2-oxoglutarate => oxaloacetate (M00011)
Leucine biosynthesis, 2-oxoisovalerate => 2-oxoisocaproate (M00432)
Pyruvate oxidation, pyruvate => acetyl-CoA (M00307)
